A KEGG organism pathway
Organism: Campylobacter jejuni subsp. doylei 269.97 (Prokaryotes > Bacteria > Campylobacterota > Campylobacter)
Derived from the reference map by orthology, which does not show that the pathway is active here.

Reactions:
  4-Hydroxy-2-oxopentanoate => Acetaldehyde. Acetaldehyde + Pyruvate <=> 4-Hydroxy-2-oxopentanoate (R00750, EC 4.1.3.39). Catalysed by 4-hydroxy 2-oxovalerate aldolase: JJD26997_0727.
  Phenylpyruvate <=> L-Phenylalanine. L-Phenylalanine + 2-Oxoglutarate <=> Phenylpyruvate + L-Glutamate (R00694, EC 2.6.1.1, 2.6.1.9). Catalysed by aspartate aminotransferase: JJD26997_1250; histidinol-phosphate aminotransferase: hisC (JJD26997_1646).

The pathway described above: Phenylalanine metabolism - Campylobacter jejuni subsp. doylei 269.97
KEGG pathway cjd00360
Class: Metabolism > Amino acid metabolism
